Glycolysis / Gluconeogenesis in an organism or community that the file does not name
Subsystem of E. coli iJR904 (bioasp/meneco-pp), a genome-scale metabolic model of an organism or community that the file does not name. It holds 16 reactions.
The model file names no subsystems; reactions are grouped by the subsystem or pathway that their identifiers have in BiGG, VMH, KEGG or MetaCyc, so a group may be only a fragment of its pathway.

1. Enolase (ENO), EC 4.2.1.11
   D-Glycerate 2-phosphate ⇌ Phosphoenolpyruvate + H2O  (cytosol)

2. Pyruvate kinase (PYK), EC 2.7.1.40
   ADP C10H12N5O10P2 + H+ + Phosphoenolpyruvate → Pyruvate + ATP C10H12N5O13P3  (cytosol)

3. Phosphoenolpyruvate synthase (PPS), EC 2.7.9.2
   ATP C10H12N5O13P3 + H2O + Pyruvate → Phosphoenolpyruvate + 2 H+ + Phosphate + AMP C10H12N5O7P  (cytosol)

4. Fructose-bisphosphate aldolase (FBA), EC 4.1.2.13
   D-Fructose 1,6-bisphosphate ⇌ Glyceraldehyde 3-phosphate + Dihydroxyacetone phosphate  (cytosol)

5. Triose-phosphate isomerase (TPI), EC 5.3.1.1
   Dihydroxyacetone phosphate ⇌ Glyceraldehyde 3-phosphate  (cytosol)

6. Glyceraldehyde-3-phosphate dehydrogenase (GAPD), EC 1.2.1.12, 1.2.1.59
   Glyceraldehyde 3-phosphate + Nicotinamide adenine dinucleotide + Phosphate ⇌ H+ + 3-Phospho-D-glyceroyl phosphate + Nicotinamide adenine dinucleotide - reduced  (cytosol)

7. Glucose-1-phosphatase (G1PPpp), EC 3.1.3.10
   D-Glucose 1-phosphate + H2O → glc-D + Phosphate  (periplasm)

8. Hexokinase (D-glucose:ATP) (HEX1), EC 2.7.1.1, 2.7.1.2
   ATP C10H12N5O13P3 + glc-D → ADP C10H12N5O10P2 + H+ + D-Glucose 6-phosphate  (cytosol)

9. Glucose-6-phosphate isomerase (PGI), EC 5.3.1.9
   D-Glucose 6-phosphate ⇌ D-Fructose 6-phosphate  (cytosol)

10. Phosphoglycerate mutase (PGM), EC 5.4.2.1, 5.4.2.11, 5.4.2.12
   D-Glycerate 2-phosphate ⇌ 3-Phospho-D-glycerate  (cytosol)

11. 1,4-alpha-glucan branching enzyme (glycogen -> bglycogen) (GLBRAN2), EC 2.4.1.18
   Glycogen C6H10O5 → Branching glycogen  (cytosol)

12. Glycogen phosphorylase (GLCP2), EC 2.4.1.1
   Branching glycogen + Phosphate → D-Glucose 1-phosphate  (cytosol)

13. Glucose-1-phosphate adenylyltransferase (GLGC), EC 2.7.7.27
   ATP C10H12N5O13P3 + D-Glucose 1-phosphate + H+ → ADPglucose C16H23N5O15P2 + Diphosphate  (cytosol)

14. Glycogen synthase (ADPGlc) (GLCS1), EC 2.4.1.21
   ADPglucose C16H23N5O15P2 → Glycogen C6H10O5 + ADP C10H12N5O10P2 + H+  (cytosol)

15. Glycogen phosphorylase (GLCP)
   Glycogen C6H10O5 + Phosphate → D-Glucose 1-phosphate  (cytosol)

16. Glycogen debranching enzyme (bglycogen -> glycogen) (GLDBRAN2), EC 2.4.1.18
   Branching glycogen → Glycogen C6H10O5  (cytosol)